Path2Models BMID000000142067: Cyanoamino acid metabolism
Organism: Thermococcus sp. CL1
3 reactions and 3 genes.
The model assigns no subsystems; reactions are grouped by the KEGG pathway of their KEGG reaction, so a group may be only a fragment of its pathway. Arrows are two-way because the pipeline did not curate directions.

1. 5,10-Methylenetetrahydrofolate:glycine hydroxymethyltransferase, EC 2.1.2.1
   (6R)-5,10-methylenetetrahydrofolate + H2O + glycine <-> L-serine + (6S)-5,6,7,8-tetrahydrofolate  (intracellular)
   Genes: glyA or gcvT
   KEGG R00945

2. L-aspartate:ammonia ligase (AMP-forming), EC 6.3.1.1, 6.3.5.4
   H(+) + diphosphate(3-) + AMP + L-asparagine zwitterion <-> NH4(+) + ATP + L-aspartate(1-)  (intracellular)
   Genes: CL1_RS08275
   KEGG R00483

3. L-Asparagine amidohydrolase, EC 3.5.1.1, 3.5.1.38, 3.5.5.4
   NH4(+) + L-aspartate(1-) <-> L-asparagine zwitterion + H2O  (intracellular)
   Genes: CL1_RS08275
   KEGG R00485

Genes: glyA, gcvT, CL1_RS08275